One subsystem of ViNE_precursor (diCenzo-GC/ViNE_Reconstruction), a genome-scale metabolic model of an organism or community that the file does not name: 34 reactions and 49 genes.

- Leave_ATP + Leave_CPD-178 → Leave_PROTON + Leave_ADP + Leave_CPD-1107 in the C. inositol-tetrakisphosphate 1-kinase, encoded by Leave_MtrunA17Chr8g0366491 or Leave_MtrunA17Chr1g0206731 or Leave_MtrunA17Chr4g0059021 or Leave_MtrunA17Chr3g0111511 or Leave_MtrunA17Chr5g0393881.
- Leave_D-glucose-6-phosphate ⇌ Leave_1-L-MYO-INOSITOL-1-P in the C. inositol-3-phosphate synthase, encoded by Leave_MtrunA17Chr3g0124321 or Leave_MtrunA17Chr8g0382621.
- Root_ATP + Root_CPD-178 → Root_PROTON + Root_ADP + Root_CPD-1107 in the C. inositol-tetrakisphosphate 1-kinase, encoded by Root_MtrunA17Chr8g0366491 or Root_MtrunA17Chr1g0206731 or Root_MtrunA17Chr4g0059021 or Root_MtrunA17Chr3g0111511 or Root_MtrunA17Chr5g0393881.
- Root_D-glucose-6-phosphate ⇌ Root_1-L-MYO-INOSITOL-1-P in the C. inositol-3-phosphate synthase, encoded by Root_MtrunA17Chr3g0124321 or Root_MtrunA17Chr8g0382621.
- NoduleI_ATP + NoduleI_MYO-INOSITOL → NoduleI_PROTON + NoduleI_ADP + NoduleI_1-L-MYO-INOSITOL-1-P in the C. inositol 3-kinase, no gene assigned.
- NoduleI_D-glucose-6-phosphate ⇌ NoduleI_1-L-MYO-INOSITOL-1-P in the C. inositol-3-phosphate synthase, encoded by NoduleI_MtrunA17Chr3g0124321 or NoduleI_MtrunA17Chr8g0382621.
- NoduleI_ATP + NoduleI_1-L-MYO-INOSITOL-1-P → NoduleI_PROTON + NoduleI_ADP + NoduleI_D-MYO-INOSITOL-34-BISPHOSPHATE in the C. RXN-7202, no gene assigned.
- NoduleI_ATP + NoduleI_D-MYO-INOSITOL-34-BISPHOSPHATE → NoduleI_PROTON + NoduleI_ADP + NoduleI_CPD-6681 in the C. RXN-7203, no gene assigned.
- NoduleI_ATP + NoduleI_CPD-6681 → NoduleI_PROTON + NoduleI_ADP + NoduleI_CPD-178 in the C. RXN-7204, no gene assigned.
- NoduleI_ATP + NoduleI_CPD-178 → NoduleI_PROTON + NoduleI_ADP + NoduleI_CPD-1107 in the C. inositol-tetrakisphosphate 1-kinase, encoded by NoduleI_MtrunA17Chr8g0366491 or NoduleI_MtrunA17Chr1g0206731 or NoduleI_MtrunA17Chr4g0059021 or NoduleI_MtrunA17Chr3g0111511 or NoduleI_MtrunA17Chr5g0393881.
- NoduleIId_ATP + NoduleIId_MYO-INOSITOL → NoduleIId_PROTON + NoduleIId_ADP + NoduleIId_1-L-MYO-INOSITOL-1-P in the C. inositol 3-kinase, no gene assigned.
- NoduleIId_D-glucose-6-phosphate ⇌ NoduleIId_1-L-MYO-INOSITOL-1-P in the C. inositol-3-phosphate synthase, encoded by NoduleIId_MtrunA17Chr3g0124321 or NoduleIId_MtrunA17Chr8g0382621.
- NoduleIId_ATP + NoduleIId_1-L-MYO-INOSITOL-1-P → NoduleIId_PROTON + NoduleIId_ADP + NoduleIId_D-MYO-INOSITOL-34-BISPHOSPHATE in the C. RXN-7202, no gene assigned.
- NoduleIId_ATP + NoduleIId_D-MYO-INOSITOL-34-BISPHOSPHATE → NoduleIId_PROTON + NoduleIId_ADP + NoduleIId_CPD-6681 in the C. RXN-7203, no gene assigned.
- NoduleIId_ATP + NoduleIId_CPD-6681 → NoduleIId_PROTON + NoduleIId_ADP + NoduleIId_CPD-178 in the C. RXN-7204, no gene assigned.
- NoduleIId_ATP + NoduleIId_CPD-178 → NoduleIId_PROTON + NoduleIId_ADP + NoduleIId_CPD-1107 in the C. inositol-tetrakisphosphate 1-kinase, encoded by NoduleIId_MtrunA17Chr8g0366491 or NoduleIId_MtrunA17Chr1g0206731 or NoduleIId_MtrunA17Chr4g0059021 or NoduleIId_MtrunA17Chr3g0111511 or NoduleIId_MtrunA17Chr5g0393881.
- NoduleIIp_ATP + NoduleIIp_MYO-INOSITOL → NoduleIIp_PROTON + NoduleIIp_ADP + NoduleIIp_1-L-MYO-INOSITOL-1-P in the C. inositol 3-kinase, no gene assigned.
- NoduleIIp_D-glucose-6-phosphate ⇌ NoduleIIp_1-L-MYO-INOSITOL-1-P in the C. inositol-3-phosphate synthase, encoded by NoduleIIp_MtrunA17Chr3g0124321 or NoduleIIp_MtrunA17Chr8g0382621.
- NoduleIIp_ATP + NoduleIIp_1-L-MYO-INOSITOL-1-P → NoduleIIp_PROTON + NoduleIIp_ADP + NoduleIIp_D-MYO-INOSITOL-34-BISPHOSPHATE in the C. RXN-7202, no gene assigned.
- NoduleIIp_ATP + NoduleIIp_D-MYO-INOSITOL-34-BISPHOSPHATE → NoduleIIp_PROTON + NoduleIIp_ADP + NoduleIIp_CPD-6681 in the C. RXN-7203, no gene assigned.
- NoduleIIp_ATP + NoduleIIp_CPD-6681 → NoduleIIp_PROTON + NoduleIIp_ADP + NoduleIIp_CPD-178 in the C. RXN-7204, no gene assigned.
- NoduleIIp_ATP + NoduleIIp_CPD-178 → NoduleIIp_PROTON + NoduleIIp_ADP + NoduleIIp_CPD-1107 in the C. inositol-tetrakisphosphate 1-kinase, encoded by NoduleIIp_MtrunA17Chr8g0366491 or NoduleIIp_MtrunA17Chr1g0206731 or NoduleIIp_MtrunA17Chr4g0059021 or NoduleIIp_MtrunA17Chr3g0111511 or NoduleIIp_MtrunA17Chr5g0393881.
- NoduleIZ_ATP + NoduleIZ_MYO-INOSITOL → NoduleIZ_PROTON + NoduleIZ_ADP + NoduleIZ_1-L-MYO-INOSITOL-1-P in the C. inositol 3-kinase, no gene assigned.
- NoduleIZ_D-glucose-6-phosphate ⇌ NoduleIZ_1-L-MYO-INOSITOL-1-P in the C. inositol-3-phosphate synthase, encoded by NoduleIZ_MtrunA17Chr3g0124321 or NoduleIZ_MtrunA17Chr8g0382621.
- NoduleIZ_ATP + NoduleIZ_1-L-MYO-INOSITOL-1-P → NoduleIZ_PROTON + NoduleIZ_ADP + NoduleIZ_D-MYO-INOSITOL-34-BISPHOSPHATE in the C. RXN-7202, no gene assigned.
- NoduleIZ_ATP + NoduleIZ_D-MYO-INOSITOL-34-BISPHOSPHATE → NoduleIZ_PROTON + NoduleIZ_ADP + NoduleIZ_CPD-6681 in the C. RXN-7203, no gene assigned.
- NoduleIZ_ATP + NoduleIZ_CPD-6681 → NoduleIZ_PROTON + NoduleIZ_ADP + NoduleIZ_CPD-178 in the C. RXN-7204, no gene assigned.
- NoduleIZ_ATP + NoduleIZ_CPD-178 → NoduleIZ_PROTON + NoduleIZ_ADP + NoduleIZ_CPD-1107 in the C. inositol-tetrakisphosphate 1-kinase, encoded by NoduleIZ_MtrunA17Chr8g0366491 or NoduleIZ_MtrunA17Chr1g0206731 or NoduleIZ_MtrunA17Chr4g0059021 or NoduleIZ_MtrunA17Chr3g0111511 or NoduleIZ_MtrunA17Chr5g0393881.
- NoduleIII_ATP + NoduleIII_MYO-INOSITOL → NoduleIII_PROTON + NoduleIII_ADP + NoduleIII_1-L-MYO-INOSITOL-1-P in the C. inositol 3-kinase, no gene assigned.
- NoduleIII_D-glucose-6-phosphate ⇌ NoduleIII_1-L-MYO-INOSITOL-1-P in the C. inositol-3-phosphate synthase, encoded by NoduleIII_MtrunA17Chr3g0124321 or NoduleIII_MtrunA17Chr8g0382621.
- NoduleIII_ATP + NoduleIII_1-L-MYO-INOSITOL-1-P → NoduleIII_PROTON + NoduleIII_ADP + NoduleIII_D-MYO-INOSITOL-34-BISPHOSPHATE in the C. RXN-7202, no gene assigned.
- NoduleIII_ATP + NoduleIII_D-MYO-INOSITOL-34-BISPHOSPHATE → NoduleIII_PROTON + NoduleIII_ADP + NoduleIII_CPD-6681 in the C. RXN-7203, no gene assigned.
- NoduleIII_ATP + NoduleIII_CPD-6681 → NoduleIII_PROTON + NoduleIII_ADP + NoduleIII_CPD-178 in the C. RXN-7204, no gene assigned.
- NoduleIII_ATP + NoduleIII_CPD-178 → NoduleIII_PROTON + NoduleIII_ADP + NoduleIII_CPD-1107 in the C. inositol-tetrakisphosphate 1-kinase, encoded by NoduleIII_MtrunA17Chr8g0366491 or NoduleIII_MtrunA17Chr1g0206731 or NoduleIII_MtrunA17Chr4g0059021 or NoduleIII_MtrunA17Chr3g0111511 or NoduleIII_MtrunA17Chr5g0393881.

Genes: Leave_MtrunA17Chr8g0366491, Leave_MtrunA17Chr1g0206731, Leave_MtrunA17Chr4g0059021, Leave_MtrunA17Chr3g0111511, Leave_MtrunA17Chr5g0393881, Leave_MtrunA17Chr3g0124321, Leave_MtrunA17Chr8g0382621, Root_MtrunA17Chr8g0366491, Root_MtrunA17Chr1g0206731, Root_MtrunA17Chr4g0059021, Root_MtrunA17Chr3g0111511, Root_MtrunA17Chr5g0393881, Root_MtrunA17Chr3g0124321, Root_MtrunA17Chr8g0382621, NoduleI_MtrunA17Chr8g0366491, NoduleI_MtrunA17Chr1g0206731, NoduleI_MtrunA17Chr4g0059021, NoduleI_MtrunA17Chr3g0111511, NoduleI_MtrunA17Chr5g0393881, NoduleI_MtrunA17Chr3g0124321, NoduleI_MtrunA17Chr8g0382621, NoduleIId_MtrunA17Chr8g0366491, NoduleIId_MtrunA17Chr1g0206731, NoduleIId_MtrunA17Chr4g0059021, NoduleIId_MtrunA17Chr3g0111511, NoduleIId_MtrunA17Chr5g0393881, NoduleIId_MtrunA17Chr3g0124321, NoduleIId_MtrunA17Chr8g0382621, NoduleIIp_MtrunA17Chr8g0366491, NoduleIIp_MtrunA17Chr1g0206731, NoduleIIp_MtrunA17Chr4g0059021, NoduleIIp_MtrunA17Chr3g0111511, NoduleIIp_MtrunA17Chr5g0393881, NoduleIIp_MtrunA17Chr3g0124321, NoduleIIp_MtrunA17Chr8g0382621, NoduleIZ_MtrunA17Chr8g0366491, NoduleIZ_MtrunA17Chr1g0206731, NoduleIZ_MtrunA17Chr4g0059021, NoduleIZ_MtrunA17Chr3g0111511, NoduleIZ_MtrunA17Chr5g0393881, NoduleIZ_MtrunA17Chr3g0124321, NoduleIZ_MtrunA17Chr8g0382621, NoduleIII_MtrunA17Chr8g0366491, NoduleIII_MtrunA17Chr1g0206731, NoduleIII_MtrunA17Chr4g0059021, NoduleIII_MtrunA17Chr3g0111511, NoduleIII_MtrunA17Chr5g0393881, NoduleIII_MtrunA17Chr3g0124321, NoduleIII_MtrunA17Chr8g0382621

Subsystem: 1D-myo-inositol hexakisphosphate biosynthesis III (Spirodela polyrrhiza)